One subsystem of Lactobacillus spicheri strain LP38 (Tjmoutinho/Lactobacillus), a genome-scale metabolic model of Levilactobacillus spicheri: 5 reactions and 6 genes.
The model file names no subsystems; reactions are grouped by the subsystem or pathway that their identifiers have in BiGG, VMH, KEGG or MetaCyc, so a group may be only a fragment of its pathway.

reaction | equation | compartment | EC | gene rule | PMID
ATP:D-glyceraldehyde 3-phosphotransferase | ATP + D-Glyceraldehyde <-> ADP + H+ + Glyceraldehyde3-phosphate | cytosol | 2.7.1.28 | 216463_._3_._peg_._795 | -
D-Glucitol:NAD+ 2-oxidoreductase | NAD + Sorbitol <-> NADH + H+ + D-Fructose | cytosol | 1.1.1.124, 1.1.1.138, 1.1.1.14 | 216463_._3_._peg_._808 | -
ATP:D-fructose 1-phosphotransferase | ATP + D-Fructose <-> ADP + H+ + D-fructose-1-phosphate | cytosol | 2.7.1.3 | 216463_._3_._peg_._1485 | -
ATP:D-fructose-1-phosphate 6-phosphotransferase | ATP + D-fructose-1-phosphate <-> ADP + H+ + D-fructose-1,6-bisphosphate | cytosol | 2.7.1.56 | 216463_._3_._peg_._993 | -
L-Rhamnulose-1-phosphate lactaldehyde-lyase | L-Rhamnulose 1-phosphate <-> Glycerone-phosphate + L-Lactaldehyde | cytosol | 4.1.2.19 | 216463_._3_._peg_._1775 or 216463_._3_._peg_._1899 | -

Genes: 216463_._3_._peg_._795, 216463_._3_._peg_._993, 216463_._3_._peg_._1485, 216463_._3_._peg_._808, 216463_._3_._peg_._1775, 216463_._3_._peg_._1899

Subsystem: Fructose and mannose metabolism